AGORA2 Cutibacterium acnes HL082PA2: Propanoate metabolism
Organism: Cutibacterium acnes HL082PA2
11 reactions and 16 genes.

- 2-Hydroxybutyrate + Nicotinamide adenine dinucleotide <-> 2-Oxobutanoate + proton + Nicotinamide adenine dinucleotide - reduced in the cytosol. 2-Hydroxybutyrate:NAD+ Oxidoreductase (EC 1.1.1.27), encoded by WP_002513835.1 or HMPREF9619_RS07120 or HMPREF9619_RS09665 or HMPREF9619_RS03695. Rhea 36374; KEGG R01000; MetaNetX MNXR94796.
- Acetoacetate + ATP + Coenzyme A -> Acetoacetyl-CoA + AMP + Diphosphate in the cytosol. Acetoacetyl Coenzyme A:Acetate Coa-Transferase (EC 6.2.1.16), encoded by (HMPREF9619_RS05685 or HMPREF9619_RS00550 or HMPREF9619_RS04545) and unknown gene. Rhea 16120; KEGG R01357; MetaNetX MNXR95136.
- ATP + proton + Isobutyrate, 2-Methylpropanoate <-> 2-Methylpropanoyl phosphate + ADP in the cytosol. ATP:branched-chain-fatty-acid 1-phosphotransferase, encoded by WP_002520754.1.
- Succinyl-CoA <-> (R)-methylmalonyl-CoA(5-) in the cytosol. Methylmalonyl-CoA mutase (EC 5.4.99.2), encoded by HMPREF9619_RS05980 or WP_002514099.1. MetaNetX MNXR3604.
- (R)-methylmalonyl-CoA(5-) <-> (S)-methylmalonyl-CoA(5-) in the cytosol. methylmalonyl-CoA epimerase (EC 5.1.99.1), encoded by WP_002513611.1. MetaNetX MNXR83385.
- (S)-methylmalonyl-CoA(5-) + Pyruvate <-> Oxaloacetate + Propanoyl-CoA in the cytosol. S 2 Methyl 3 oxopropanoyl CoA pyruvate carboxyltransferase, encoded by WP_002513721.1 or HMPREF9619_RS07635. MetaNetX MNXR84576.
- Malonyl-CoA + Pyruvate <-> Acetyl-CoA + Oxaloacetate in the cytosol. Malonyl CoA pyruvate carboxytransferase, encoded by HMPREF9619_RS07635 or WP_002513721.1. MetaNetX MNXR14578.
- hydrogenphosphate + Propanoyl-CoA -> Coenzyme A + Propanoyl phosphate in the cytosol. Phosphate acetyltransferase (EC 2.3.1.8), no gene assigned. MetaNetX MNXR4501.
- ADP + Propanoyl phosphate <-> ATP + Propionate in the cytosol. Propionate kinase (EC 2.7.2.1), no gene assigned. MetaNetX MNXR4375.
- ATP + Coenzyme A + Propionate -> ADP + hydrogenphosphate + Propanoyl-CoA in the cytosol. Acetate Coenzyme A Ligase (ADP-Forming) (EC 6.2.1.13), encoded by unknown gene and HMPREF9619_RS07215. MetaNetX MNXR95221.
- Coenzyme A + 3-oxopropanoate + Nicotinamide adenine dinucleotide phosphate <-> proton + Malonyl-CoA + Nicotinamide adenine dinucleotide phosphate - reduced in the cytosol. 3-Oxopropanoate:NADP+ oxidoreductase (decarboxylating, CoA-acetylating), encoded by HMPREF9619_RS02230 or WP_002531683.1. MetaNetX MNXR8994.

Genes: WP_002513835.1, HMPREF9619_RS07120, HMPREF9619_RS09665, HMPREF9619_RS03695, HMPREF9619_RS05685, HMPREF9619_RS00550, HMPREF9619_RS04545, HMPREF9619_RS07215, WP_002520754.1, HMPREF9619_RS07635, WP_002513721.1, WP_002513611.1, HMPREF9619_RS05980, WP_002514099.1, HMPREF9619_RS02230, WP_002531683.1